CoA synthesis in Enterococcus faecalis TX1341
Subsystem of AGORA2 Enterococcus faecalis TX1341, a genome-scale metabolic model of Enterococcus faecalis TX1341, version 2.01. It holds 10 reactions and 12 genes.

reaction | equation | compartment | EC | gene rule | PMID
2 dehydropantoate formaldehyde lyase 3 methyl 2 oxobutanoate forming | 2-Dehydropantoate <-> 3-methyl-2-oxobutanoate + formaldehyde | cytosol | - | HMPREF9517_RS13605 | -
acyl-carrier protein synthase | apoprotein + CoA -> acyl carrier protein + H+ + adenosine 3,5-bismonophosphate(4-) | cytosol | 2.7.8.7 | HMPREF9517_RS10845 or (HMPREF9517_RS09990 or WP_002361422.1) | -
2-dehydropantoate 2-reductase | 2-Dehydropantoate + H+ + NADPH -> NADP+ + (R)-Pantoate | cytosol | 1.1.1.169 | 749514.3.2741.peg or 749514.3.364.peg | -
Pantothenate Kinase | ATP + (R)-Pantothenate -> D-4-Phosphopantothenate + ADP + H+ | cytosol | 2.7.1.33 | 749514.3.1123_7.peg | -
Phosphopantothenate-Cysteine Ligase | D-4-Phosphopantothenate + ATP + L-cysteine -> N-((R)-4-Phosphopantothenoyl)-L-cysteine + AMP + H+ + Diphosphate | cytosol | 6.3.2.-, 6.3.2.5 | HMPREF9517_RS07460 | -
Phosphopantothenoylcysteine Decarboxylase | N-((R)-4-Phosphopantothenoyl)-L-cysteine + H+ -> CO2 + Pantetheine 4-phosphate | cytosol | 4.1.1.36 | 749514.3.764.peg | -
Phosphopantetheine Adenylyltransferase (Ec 2.7.7.3) | ATP + H+ + Pantetheine 4-phosphate -> Dephospho-CoA + Diphosphate | cytosol | - | 749514.3.2734_15.peg | -
Dephospho Coenzyme A Kinase | ATP + Dephospho-CoA -> ADP + CoA + H+ | cytosol | 2.7.1.24 | 749514.3.1388_12.peg | -
ATP:Pantothenate 4-Phosphotransferase | ATP + pantetheine <-> ADP + H+ + Pantetheine 4-phosphate | cytosol | 2.7.1.33 | 749514.3.1123_7.peg | -
(R)-4-Phosphopantothenate:L-Cysteine Ligase Ec:6.3.2.5 | D-4-Phosphopantothenate + CTP + L-cysteine -> N-((R)-4-Phosphopantothenoyl)-L-cysteine + CMP + H+ + Diphosphate | cytosol | 6.3.2.5 | 749514.3.763.peg | -

Genes: HMPREF9517_RS13605, HMPREF9517_RS10845, HMPREF9517_RS09990, WP_002361422.1, 749514.3.1388_12.peg, 749514.3.2741.peg, 749514.3.364.peg, 749514.3.1123_7.peg, 749514.3.764.peg, HMPREF9517_RS07460, 749514.3.2734_15.peg, 749514.3.763.peg